AGORA2 Staphylococcus aureus subsp aureus T0131: Inositol phosphate metabolism
Organism: Staphylococcus aureus subsp aureus T0131
3 reactions and 1 gene.

1. Myo-Inositol 1-Phosphatase, EC 3.1.3.25
   Water + 1D-myo-inositol 1-phosphate(2-) -> myo-inositol + hydrogenphosphate  (cytosol)
   Genes: SAT0131_RS05625
   Rhea 27673; KEGG R01185; MetaNetX MNXR101570

2. Myo-Inositol 3-Phosphatase, EC 3.1.3.25
   Water + 1D-myo-inositol 3-phosphate(2-) -> myo-inositol + hydrogenphosphate  (cytosol)
   Genes: SAT0131_RS05625
   Rhea 30742; KEGG R01187; MetaNetX MNXR101574

3. Myo-Inositol 4-Phosphatase, EC 3.1.3.25
   Water + 1D-myo-inositol 4-phosphate(2-) -> myo-inositol + hydrogenphosphate  (cytosol)
   Genes: SAT0131_RS05625
   Rhea 30738; KEGG R01186; MetaNetX MNXR101579